Beta-Alanine metabolism in Homo sapiens
Subsystem of Male whole body metabolic reconstruction, Harvetta. (Digital-Metabolic-Twin-Centre/gpuGEM), a genome-scale metabolic model of Homo sapiens. It holds 84 reactions and 15 genes.

- Water + 4-Aminobutyraldehyde + NAD -> 2 Hydrogen Ion + gamma-Aminobutyric acid + NADH in the cytosol. Aminobutyraldehyde Dehydrogenase (EC 1.2.1.-, 1.2.1.19, 1.2.1.3), encoded by ALDH9A1. KEGG R02549; MetaNetX MNXR95191.
- Water + Carnosine <-> beta-Alanine + L-Histidine in the cytosol. Nalpha- (Beta-Alanyl)-L-Histidine Hydrolase Ir, encoded by CNDP1 or CNDP2.
- Oxoglutaric acid + beta-Alanine <-> L-Glutamic acid + Malonic semialdehyde in the mitochondrion. "3-Aminopropanoate:2-Oxoglutarate Aminotransferase, Mitochondrial" (EC 2.6.1.19, 2.6.1.55), encoded by ABAT or ABAT. KEGG R00908; MetaNetX MNXR95862.
- Water + Carnosine -> beta-Alanine + L-Histidine in the cytosol. Nalpha- (Beta-Alanyl)-L-Histidine Hydrolase Ir, encoded by CNDP1 or CNDP2.
- Water + Oxygen + Spermine -> 3-Aminopropionaldehyde + Hydrogen peroxide + Spermidine in the cytosol. Non-Specific Polyamine Oxidase (EC 1.5.3.17), no gene assigned.
- Water + 3-Aminopropionaldehyde + NAD -> 2 Hydrogen Ion + NADH + beta-Alanine in the cytosol. Beta-Aminopropion Aldehyde:NAD+ Oxidoreductase, encoded by ALDH1A2 or ALDH7A1 or ALDH1A1 or ALDH3A2 or ALDH1A2 or ALDH9A1 or ALDH1A2. MetaNetX MNXR95891.
- Water + 3-Aminopropionaldehyde + NADP -> 2 Hydrogen Ion + NADPH + beta-Alanine in the cytosol. Aldehyde Dehydrogenase (NAD+) (EC 1.2.1.3), encoded by ALDH3A2 or ALDH2 or ALDH1B1 or ALDH9A1 or ALDH7A1.
- Water + Oxygen + Spermidine -> "1,3-Diaminopropane" + Hydrogen peroxide + 4-Aminobutyraldehyde in the cytosol. Spermidine: (Acceptor) Oxidoreductase, no gene assigned. MetaNetX MNXR104481.
- "1,3-Diaminopropane" + Water + Oxygen -> 3-Aminopropionaldehyde + Hydrogen peroxide + Ammonia in the cytosol. "1, 3-Diaminopropane:Oxygen Oxidoreductase (Deaminating)", encoded by AOC3 or AOC1 or AOC2 or AOC2. MetaNetX MNXR94687.
- Water + NAD + 4-Aminobutyraldehyde -> 2 Hydrogen Ion + NADH + gamma-Aminobutyric acid in the cytosol. Aminobutyraldehyde Dehydrogenase (EC 1.2.1.-, 1.2.1.19, 1.2.1.3), encoded by ALDH9A1. KEGG R02549; MetaNetX MNXR95191.
- Oxoglutaric acid + beta-Alanine <-> L-Glutamic acid + Malonic semialdehyde in the mitochondrion. "3-Aminopropanoate:2-Oxoglutarate Aminotransferase, Mitochondrial" (EC 2.6.1.19, 2.6.1.55), encoded by ABAT or ABAT. KEGG R00908; MetaNetX MNXR95862.
- Oxoglutaric acid + beta-Alanine <-> L-Glutamic acid + Malonic semialdehyde in the mitochondrion. "3-Aminopropanoate:2-Oxoglutarate Aminotransferase, Mitochondrial" (EC 2.6.1.19, 2.6.1.55), encoded by ABAT or ABAT. KEGG R00908; MetaNetX MNXR95862.
- Water + NAD + 4-Aminobutyraldehyde -> 2 Hydrogen Ion + NADH + gamma-Aminobutyric acid in the cytosol. Aminobutyraldehyde Dehydrogenase (EC 1.2.1.-, 1.2.1.19, 1.2.1.3), encoded by ALDH9A1. KEGG R02549; MetaNetX MNXR95191.
- Water + Carnosine -> beta-Alanine + L-Histidine in the cytosol. Nalpha- (Beta-Alanyl)-L-Histidine Hydrolase Ir, encoded by CNDP1 or CNDP2.
- Water + Oxygen + Spermine -> 3-Aminopropionaldehyde + Hydrogen peroxide + Spermidine in the cytosol. Non-Specific Polyamine Oxidase (EC 1.5.3.17), no gene assigned.
- Water + 3-Aminopropionaldehyde + NADP -> 2 Hydrogen Ion + NADPH + beta-Alanine in the cytosol. Aldehyde Dehydrogenase (NAD+) (EC 1.2.1.3), encoded by ALDH3A2 or ALDH2 or ALDH1B1 or ALDH9A1 or ALDH7A1.
- Water + Carnosine -> beta-Alanine + L-Histidine in the cytosol. Nalpha- (Beta-Alanyl)-L-Histidine Hydrolase Ir, encoded by CNDP1 or CNDP2.
- "1,3-Diaminopropane" + Water + Oxygen -> 3-Aminopropionaldehyde + Hydrogen peroxide + Ammonia in the cytosol. "1, 3-Diaminopropane:Oxygen Oxidoreductase (Deaminating)", encoded by AOC3 or AOC1 or AOC2 or AOC2. MetaNetX MNXR94687.
- Water + 3-Aminopropionaldehyde + NADP -> 2 Hydrogen Ion + NADPH + beta-Alanine in the cytosol. Aldehyde Dehydrogenase (NAD+) (EC 1.2.1.3), encoded by ALDH3A2 or ALDH2 or ALDH1B1 or ALDH9A1 or ALDH7A1.
- Adenosine triphosphate + beta-Alanine + L-Histidine -> Hydrogen Ion + Adenosine monophosphate + Pyrophosphate + Carnosine in the cytosol. L-Histidine:Beta-Alanine Ligase (AMP-Forming), encoded by CARNS1. MetaNetX MNXR105319.
- Water + Carnosine -> beta-Alanine + L-Histidine in the cytosol. Nalpha- (Beta-Alanyl)-L-Histidine Hydrolase Ir, encoded by CNDP1 or CNDP2.
- Water + NAD + 4-Aminobutyraldehyde -> 2 Hydrogen Ion + NADH + gamma-Aminobutyric acid in the cytosol. Aminobutyraldehyde Dehydrogenase (EC 1.2.1.-, 1.2.1.19, 1.2.1.3), encoded by ALDH9A1. KEGG R02549; MetaNetX MNXR95191.
- Oxoglutaric acid + beta-Alanine <-> L-Glutamic acid + Malonic semialdehyde in the mitochondrion. "3-Aminopropanoate:2-Oxoglutarate Aminotransferase, Mitochondrial" (EC 2.6.1.19, 2.6.1.55), encoded by ABAT or ABAT. KEGG R00908; MetaNetX MNXR95862.
- Adenosine triphosphate + beta-Alanine + L-Histidine -> Hydrogen Ion + Adenosine monophosphate + Pyrophosphate + Carnosine in the cytosol. L-Histidine:Beta-Alanine Ligase (AMP-Forming), encoded by CARNS1. MetaNetX MNXR105319.
- Oxoglutaric acid + beta-Alanine <-> L-Glutamic acid + Malonic semialdehyde in the mitochondrion. "3-Aminopropanoate:2-Oxoglutarate Aminotransferase, Mitochondrial" (EC 2.6.1.19, 2.6.1.55), encoded by ABAT or ABAT. KEGG R00908; MetaNetX MNXR95862.
- Water + Carnosine -> beta-Alanine + L-Histidine in the cytosol. Nalpha- (Beta-Alanyl)-L-Histidine Hydrolase Ir, encoded by CNDP1 or CNDP2.
- Oxoglutaric acid + beta-Alanine <-> L-Glutamic acid + Malonic semialdehyde in the mitochondrion. "3-Aminopropanoate:2-Oxoglutarate Aminotransferase, Mitochondrial" (EC 2.6.1.19, 2.6.1.55), encoded by ABAT or ABAT. KEGG R00908; MetaNetX MNXR95862.
- Water + Oxygen + Spermine -> 3-Aminopropionaldehyde + Hydrogen peroxide + Spermidine in the cytosol. Non-Specific Polyamine Oxidase (EC 1.5.3.17), no gene assigned.
- Water + 3-Aminopropionaldehyde + NADP -> 2 Hydrogen Ion + NADPH + beta-Alanine in the cytosol. Aldehyde Dehydrogenase (NAD+) (EC 1.2.1.3), encoded by ALDH3A2 or ALDH2 or ALDH1B1 or ALDH9A1 or ALDH7A1.
- Adenosine triphosphate + beta-Alanine + L-Histidine -> Hydrogen Ion + Adenosine monophosphate + Pyrophosphate + Carnosine in the cytosol. L-Histidine:Beta-Alanine Ligase (AMP-Forming), encoded by CARNS1. MetaNetX MNXR105319.
- Water + Carnosine -> beta-Alanine + L-Histidine in the cytosol. Nalpha- (Beta-Alanyl)-L-Histidine Hydrolase Ir, encoded by CNDP1 or CNDP2.
- Oxoglutaric acid + beta-Alanine <-> L-Glutamic acid + Malonic semialdehyde in the mitochondrion. "3-Aminopropanoate:2-Oxoglutarate Aminotransferase, Mitochondrial" (EC 2.6.1.19, 2.6.1.55), encoded by ABAT or ABAT. KEGG R00908; MetaNetX MNXR95862.
- Water + Oxygen + Spermine -> 3-Aminopropionaldehyde + Hydrogen peroxide + Spermidine in the cytosol. Non-Specific Polyamine Oxidase (EC 1.5.3.17), no gene assigned.
- Water + 3-Aminopropionaldehyde + NADP -> 2 Hydrogen Ion + NADPH + beta-Alanine in the cytosol. Aldehyde Dehydrogenase (NAD+) (EC 1.2.1.3), encoded by ALDH3A2 or ALDH2 or ALDH1B1 or ALDH9A1 or ALDH7A1.
- Adenosine triphosphate + beta-Alanine + L-Histidine -> Hydrogen Ion + Adenosine monophosphate + Pyrophosphate + Carnosine in the cytosol. L-Histidine:Beta-Alanine Ligase (AMP-Forming), encoded by CARNS1. MetaNetX MNXR105319.
- Water + Carnosine -> beta-Alanine + L-Histidine in the cytosol. Nalpha- (Beta-Alanyl)-L-Histidine Hydrolase Ir, encoded by CNDP1 or CNDP2.
- Oxoglutaric acid + beta-Alanine <-> L-Glutamic acid + Malonic semialdehyde in the mitochondrion. "3-Aminopropanoate:2-Oxoglutarate Aminotransferase, Mitochondrial" (EC 2.6.1.19, 2.6.1.55), encoded by ABAT or ABAT. KEGG R00908; MetaNetX MNXR95862.
- Oxoglutaric acid + beta-Alanine <-> L-Glutamic acid + Malonic semialdehyde in the mitochondrion. "3-Aminopropanoate:2-Oxoglutarate Aminotransferase, Mitochondrial" (EC 2.6.1.19, 2.6.1.55), encoded by ABAT or ABAT. KEGG R00908; MetaNetX MNXR95862.
- Oxoglutaric acid + beta-Alanine <-> L-Glutamic acid + Malonic semialdehyde in the mitochondrion. "3-Aminopropanoate:2-Oxoglutarate Aminotransferase, Mitochondrial" (EC 2.6.1.19, 2.6.1.55), encoded by ABAT or ABAT. KEGG R00908; MetaNetX MNXR95862.
- Water + NAD + 4-Aminobutyraldehyde -> 2 Hydrogen Ion + NADH + gamma-Aminobutyric acid in the cytosol. Aminobutyraldehyde Dehydrogenase (EC 1.2.1.-, 1.2.1.19, 1.2.1.3), encoded by ALDH9A1. KEGG R02549; MetaNetX MNXR95191.
- Water + NAD + 4-Aminobutyraldehyde -> 2 Hydrogen Ion + NADH + gamma-Aminobutyric acid in the cytosol. Aminobutyraldehyde Dehydrogenase (EC 1.2.1.-, 1.2.1.19, 1.2.1.3), encoded by ALDH9A1. KEGG R02549; MetaNetX MNXR95191.
- Oxoglutaric acid + beta-Alanine <-> L-Glutamic acid + Malonic semialdehyde in the mitochondrion. "3-Aminopropanoate:2-Oxoglutarate Aminotransferase, Mitochondrial" (EC 2.6.1.19, 2.6.1.55), encoded by ABAT or ABAT. KEGG R00908; MetaNetX MNXR95862.
- Water + Carnosine -> beta-Alanine + L-Histidine in the cytosol. Nalpha- (Beta-Alanyl)-L-Histidine Hydrolase Ir, encoded by CNDP1 or CNDP2.
- Oxoglutaric acid + beta-Alanine <-> L-Glutamic acid + Malonic semialdehyde in the mitochondrion. "3-Aminopropanoate:2-Oxoglutarate Aminotransferase, Mitochondrial" (EC 2.6.1.19, 2.6.1.55), encoded by ABAT or ABAT. KEGG R00908; MetaNetX MNXR95862.
- Oxoglutaric acid + beta-Alanine <-> L-Glutamic acid + Malonic semialdehyde in the mitochondrion. "3-Aminopropanoate:2-Oxoglutarate Aminotransferase, Mitochondrial" (EC 2.6.1.19, 2.6.1.55), encoded by ABAT or ABAT. KEGG R00908; MetaNetX MNXR95862.
- Water + Oxygen + Spermine -> Hydrogen peroxide + Spermidine + 3-Aminopropionaldehyde in the cytosol. Non-Specific Polyamine Oxidase (EC 1.5.3.17), no gene assigned.
- Water + NADP + 3-Aminopropionaldehyde -> 2 Hydrogen Ion + NADPH + beta-Alanine in the cytosol. Aldehyde Dehydrogenase (NAD+) (EC 1.2.1.3), encoded by ALDH3A2 or ALDH2 or ALDH1B1 or ALDH9A1 or ALDH7A1.
- Adenosine triphosphate + beta-Alanine + L-Histidine -> Hydrogen Ion + Adenosine monophosphate + Pyrophosphate + Carnosine in the cytosol. L-Histidine:Beta-Alanine Ligase (AMP-Forming), encoded by CARNS1. MetaNetX MNXR105319.
- Water + Carnosine -> beta-Alanine + L-Histidine in the cytosol. Nalpha- (Beta-Alanyl)-L-Histidine Hydrolase Ir, encoded by CNDP1 or CNDP2.
- Water + Oxygen + Spermine -> Hydrogen peroxide + Spermidine + 3-Aminopropionaldehyde in the cytosol. Non-Specific Polyamine Oxidase (EC 1.5.3.17), no gene assigned.
- Water + NADP + 3-Aminopropionaldehyde -> 2 Hydrogen Ion + NADPH + beta-Alanine in the cytosol. Aldehyde Dehydrogenase (NAD+) (EC 1.2.1.3), encoded by ALDH3A2 or ALDH2 or ALDH1B1 or ALDH9A1 or ALDH7A1.
- Adenosine triphosphate + beta-Alanine + L-Histidine -> Hydrogen Ion + Adenosine monophosphate + Pyrophosphate + Carnosine in the cytosol. L-Histidine:Beta-Alanine Ligase (AMP-Forming), encoded by CARNS1. MetaNetX MNXR105319.
- Water + Carnosine -> beta-Alanine + L-Histidine in the cytosol. Nalpha- (Beta-Alanyl)-L-Histidine Hydrolase Ir, encoded by CNDP1 or CNDP2.
- Water + Carnosine -> beta-Alanine + L-Histidine in the cytosol. Nalpha- (Beta-Alanyl)-L-Histidine Hydrolase Ir, encoded by CNDP1 or CNDP2.
- Adenosine triphosphate + beta-Alanine + L-Histidine -> Hydrogen Ion + Adenosine monophosphate + Pyrophosphate + Carnosine in the cytosol. L-Histidine:Beta-Alanine Ligase (AMP-Forming), encoded by CARNS1. MetaNetX MNXR105319.
- Hydrogen Ion + L-Aspartic acid -> Carbon dioxide + beta-Alanine in the cytosol. Aspartate 1-Decarboxylase (EC 4.1.1.11, 4.1.1.15), encoded by GAD1 or GAD1. KEGG R00489; MetaNetX MNXR96077.
- Water + Carnosine -> beta-Alanine + L-Histidine in the cytosol. Nalpha- (Beta-Alanyl)-L-Histidine Hydrolase Ir, encoded by CNDP1 or CNDP2.
- Adenosine triphosphate + beta-Alanine + L-Histidine -> Hydrogen Ion + Adenosine monophosphate + Pyrophosphate + Carnosine in the cytosol. L-Histidine:Beta-Alanine Ligase (AMP-Forming), encoded by CARNS1. MetaNetX MNXR105319.
- Water + Carnosine -> beta-Alanine + L-Histidine in the cytosol. Nalpha- (Beta-Alanyl)-L-Histidine Hydrolase Ir, encoded by CNDP1 or CNDP2.
- Adenosine triphosphate + beta-Alanine + L-Histidine -> Hydrogen Ion + Adenosine monophosphate + Pyrophosphate + Carnosine in the cytosol. L-Histidine:Beta-Alanine Ligase (AMP-Forming), encoded by CARNS1. MetaNetX MNXR105319.
- Water + Carnosine -> beta-Alanine + L-Histidine in the cytosol. Nalpha- (Beta-Alanyl)-L-Histidine Hydrolase Ir, encoded by CNDP1 or CNDP2.
- Adenosine triphosphate + beta-Alanine + L-Histidine -> Hydrogen Ion + Adenosine monophosphate + Pyrophosphate + Carnosine in the cytosol. L-Histidine:Beta-Alanine Ligase (AMP-Forming), encoded by CARNS1. MetaNetX MNXR105319.
- Water + Carnosine -> beta-Alanine + L-Histidine in the cytosol. Nalpha- (Beta-Alanyl)-L-Histidine Hydrolase Ir, encoded by CNDP1 or CNDP2.
- Adenosine triphosphate + beta-Alanine + L-Histidine -> Hydrogen Ion + Adenosine monophosphate + Pyrophosphate + Carnosine in the cytosol. L-Histidine:Beta-Alanine Ligase (AMP-Forming), encoded by CARNS1. MetaNetX MNXR105319.
- Water + Carnosine -> beta-Alanine + L-Histidine in the cytosol. Nalpha- (Beta-Alanyl)-L-Histidine Hydrolase Ir, encoded by CNDP1 or CNDP2.
- Adenosine triphosphate + beta-Alanine + L-Histidine -> Hydrogen Ion + Adenosine monophosphate + Pyrophosphate + Carnosine in the cytosol. L-Histidine:Beta-Alanine Ligase (AMP-Forming), encoded by CARNS1. MetaNetX MNXR105319.
- Water + Carnosine -> beta-Alanine + L-Histidine in the cytosol. Nalpha- (Beta-Alanyl)-L-Histidine Hydrolase Ir, encoded by CNDP1 or CNDP2.
- Adenosine triphosphate + beta-Alanine + L-Histidine -> Hydrogen Ion + Adenosine monophosphate + Pyrophosphate + Carnosine in the cytosol. L-Histidine:Beta-Alanine Ligase (AMP-Forming), encoded by CARNS1. MetaNetX MNXR105319.
- Water + Carnosine -> beta-Alanine + L-Histidine in the cytosol. Nalpha- (Beta-Alanyl)-L-Histidine Hydrolase Ir, encoded by CNDP1 or CNDP2.
- Adenosine triphosphate + beta-Alanine + L-Histidine -> Hydrogen Ion + Adenosine monophosphate + Pyrophosphate + Carnosine in the cytosol. L-Histidine:Beta-Alanine Ligase (AMP-Forming), encoded by CARNS1. MetaNetX MNXR105319.
- Water + Carnosine -> beta-Alanine + L-Histidine in the cytosol. Nalpha- (Beta-Alanyl)-L-Histidine Hydrolase Ir, encoded by CNDP1 or CNDP2.
- Adenosine triphosphate + beta-Alanine + L-Histidine -> Hydrogen Ion + Adenosine monophosphate + Pyrophosphate + Carnosine in the cytosol. L-Histidine:Beta-Alanine Ligase (AMP-Forming), encoded by CARNS1. MetaNetX MNXR105319.
- Water + Carnosine -> beta-Alanine + L-Histidine in the cytosol. Nalpha- (Beta-Alanyl)-L-Histidine Hydrolase Ir, encoded by CNDP1 or CNDP2.
- Adenosine triphosphate + beta-Alanine + L-Histidine -> Hydrogen Ion + Adenosine monophosphate + Pyrophosphate + Carnosine in the cytosol. L-Histidine:Beta-Alanine Ligase (AMP-Forming), encoded by CARNS1. MetaNetX MNXR105319.
- Water + Carnosine -> beta-Alanine + L-Histidine in the cytosol. Nalpha- (Beta-Alanyl)-L-Histidine Hydrolase Ir, encoded by CNDP1 or CNDP2.
- Adenosine triphosphate + beta-Alanine + L-Histidine -> Hydrogen Ion + Adenosine monophosphate + Pyrophosphate + Carnosine in the cytosol. L-Histidine:Beta-Alanine Ligase (AMP-Forming), encoded by CARNS1. MetaNetX MNXR105319.
- Water + Carnosine -> beta-Alanine + L-Histidine in the cytosol. Nalpha- (Beta-Alanyl)-L-Histidine Hydrolase Ir, encoded by CNDP1 or CNDP2.
- Adenosine triphosphate + beta-Alanine + L-Histidine -> Hydrogen Ion + Adenosine monophosphate + Pyrophosphate + Carnosine in the cytosol. L-Histidine:Beta-Alanine Ligase (AMP-Forming), encoded by CARNS1. MetaNetX MNXR105319.
- Water + Carnosine -> beta-Alanine + L-Histidine in the cytosol. Nalpha- (Beta-Alanyl)-L-Histidine Hydrolase Ir, encoded by CNDP1 or CNDP2.
- Adenosine triphosphate + beta-Alanine + L-Histidine -> Hydrogen Ion + Adenosine monophosphate + Pyrophosphate + Carnosine in the cytosol. L-Histidine:Beta-Alanine Ligase (AMP-Forming), encoded by CARNS1. MetaNetX MNXR105319.
- Water + Carnosine -> beta-Alanine + L-Histidine in the cytosol. Nalpha- (Beta-Alanyl)-L-Histidine Hydrolase Ir, encoded by CNDP1 or CNDP2.
- Adenosine triphosphate + beta-Alanine + L-Histidine -> Hydrogen Ion + Adenosine monophosphate + Pyrophosphate + Carnosine in the cytosol. L-Histidine:Beta-Alanine Ligase (AMP-Forming), encoded by CARNS1. MetaNetX MNXR105319.
- Water + Carnosine -> beta-Alanine + L-Histidine in the cytosol. Nalpha- (Beta-Alanyl)-L-Histidine Hydrolase Ir, encoded by CNDP1 or CNDP2.
- Adenosine triphosphate + beta-Alanine + L-Histidine -> Hydrogen Ion + Adenosine monophosphate + Pyrophosphate + Carnosine in the cytosol. L-Histidine:Beta-Alanine Ligase (AMP-Forming), encoded by CARNS1. MetaNetX MNXR105319.